# Valine, leucine and isoleucine degradation - Escherichia coli SMS-3-5 (environmental)
KEGG pathway ecm00280
Organism: Escherichia coli SMS-3-5 (environmental) (Prokaryotes > Bacteria > Enterobacteria > Escherichia)
The steps and any description are KEGG's general ones. This genome's genes are matched to them by orthology.
Class: Metabolism > Amino acid metabolism

## Reactions
* L-Leucine <=> 4-Methyl-2-oxopentanoate. L-Leucine + 2-Oxoglutarate <=> 4-Methyl-2-oxopentanoate + L-Glutamate (R01090, EC 2.6.1.42). Catalysed by branched-chain amino acid aminotransferase: ilvE (EcSMS35_4136).
* Enzyme N6-(dihydrolipoyl)lysine => Enzyme N6-(lipoyl)lysine. Enzyme N6-(dihydrolipoyl)lysine + NAD+ <=> Enzyme N6-(lipoyl)lysine + NADH + H+ (R07618, EC 1.8.1.4). Catalysed by dihydrolipoyl dehydrogenase: lpdA (EcSMS35_0126).
* (R)-Methylmalonyl-CoA <=> Succinyl-CoA (R00833, EC 5.4.99.2). Catalysed by methylmalonyl-CoA mutase: msm (EcSMS35_3053).
* 2-Methylbut-2-enoyl-CoA => (2S,3S)-3-Hydroxy-2-methylbutanoyl-CoA. (2S,3S)-3-Hydroxy-2-methylbutanoyl-CoA <=> 2-Methylbut-2-enoyl-CoA + H2O (R04204, EC 4.2.1.17). Catalysed by 3-hydroxyacyl-CoA dehydrogenase / enoyl-CoA hydratase / 3-hydroxybutyryl-CoA epimerase: fadJ (EcSMS35_2500); 3-hydroxyacyl-CoA dehydrogenase / enoyl-CoA hydratase / 3-hydroxybutyryl-CoA epimerase / enoyl-CoA isomerase: fadB (EcSMS35_4227).
* (2S,3S)-3-Hydroxy-2-methylbutanoyl-CoA <=> 2-Methylacetoacetyl-CoA. (2S,3S)-3-Hydroxy-2-methylbutanoyl-CoA + NAD+ <=> 2-Methylacetoacetyl-CoA + NADH + H+ (R04203, EC 1.1.1.35). Catalysed by 3-hydroxyacyl-CoA dehydrogenase / enoyl-CoA hydratase / 3-hydroxybutyryl-CoA epimerase: fadJ; 3-hydroxyacyl-CoA dehydrogenase / enoyl-CoA hydratase / 3-hydroxybutyryl-CoA epimerase / enoyl-CoA isomerase: fadB.
* 2-Methylacetoacetyl-CoA => Propanoyl-CoA + Acetyl-CoA. Propanoyl-CoA + Acetyl-CoA <=> CoA + 2-Methylacetoacetyl-CoA (R00927, EC 2.3.1.16). Catalysed by acetyl-CoA acyltransferase: fadI (EcSMS35_2501), fadA (EcSMS35_4226).
* Acetyl-CoA <=> Acetoacetyl-CoA. 2 Acetyl-CoA <=> CoA + Acetoacetyl-CoA (R00238, EC 2.3.1.16, 2.3.1.9). Catalysed by acetyl-CoA C-acetyltransferase: EcSMS35_2992, atoB (EcSMS35_2373); acetyl-CoA acyltransferase: fadI, fadA.
* 2-Methylprop-2-enoyl-CoA => (S)-3-Hydroxyisobutyryl-CoA. 2-Methylprop-2-enoyl-CoA + H2O <=> (S)-3-Hydroxyisobutyryl-CoA (R04224, EC 4.2.1.17). Catalysed by 3-hydroxyacyl-CoA dehydrogenase / enoyl-CoA hydratase / 3-hydroxybutyryl-CoA epimerase: fadJ; 3-hydroxyacyl-CoA dehydrogenase / enoyl-CoA hydratase / 3-hydroxybutyryl-CoA epimerase / enoyl-CoA isomerase: fadB.
* 3-Methylcrotonyl-CoA <=> 3-Hydroxyisovaleryl-CoA. 3-Hydroxyisovaleryl-CoA <=> 3-Methylcrotonyl-CoA + H2O (R04137, EC 4.2.1.17). Catalysed by 3-hydroxyacyl-CoA dehydrogenase / enoyl-CoA hydratase / 3-hydroxybutyryl-CoA epimerase: fadJ; 3-hydroxyacyl-CoA dehydrogenase / enoyl-CoA hydratase / 3-hydroxybutyryl-CoA epimerase / enoyl-CoA isomerase: fadB.
* L-Valine <=> 3-Methyl-2-oxobutanoic acid. L-Valine + 2-Oxoglutarate <=> 3-Methyl-2-oxobutanoic acid + L-Glutamate (R01214, EC 2.6.1.42). Catalysed by branched-chain amino acid aminotransferase: ilvE.
* L-Isoleucine <=> (S)-3-Methyl-2-oxopentanoic acid. L-Isoleucine + 2-Oxoglutarate <=> (S)-3-Methyl-2-oxopentanoic acid + L-Glutamate (R02199, EC 2.6.1.42). Catalysed by branched-chain amino acid aminotransferase: ilvE.
* L-3-Aminoisobutanoate <=> (S)-Methylmalonate semialdehyde. L-3-Aminoisobutanoate + 2-Oxoglutarate <=> (S)-Methylmalonate semialdehyde + L-Glutamate (R04188, EC 2.6.1.22). Catalysed by 4-aminobutyrate aminotransferase / (S)-3-amino-2-methylpropionate transaminase / 5-aminovalerate transaminase: gabT2 (EcSMS35_2782).
